A KEGG organism pathway
Organism: Mogibacterium neglectum (Prokaryotes > Bacteria > Clostridia > Mogibacterium)
Derived from the reference map by orthology, which does not show that the pathway is active here.
Only part of this genome's gene assignments is listed here.

## Reaction sequence 1
1) Glycine + Lipoylprotein <=> [Protein]-S8-aminomethyldihydrolipoyllysine + CO2 (R03425, EC 1.4.4.2). Catalysed by glycine cleavage system P protein (glycine dehydrogenase) subunit 1: gcvPA (QU661_08015); glycine cleavage system P protein (glycine dehydrogenase) subunit 2: gcvPB (QU661_08020).
2) [Protein]-S8-aminomethyldihydrolipoyllysine + Tetrahydrofolate <=> Dihydrolipoylprotein + 5,10-Methylenetetrahydrofolate + Ammonia (R04125, EC 2.1.2.10). Catalysed by glycine cleavage system T protein (aminomethyltransferase): gcvT (QU661_08005).
3) Dihydrolipoylprotein => Lipoylprotein. Dihydrolipoylprotein + NAD+ <=> Lipoylprotein + NADH + H+ (R03815, EC 1.8.1.4). Catalysed by dihydrolipoyl dehydrogenase: lpdA (QU661_08030).
4) From the substrate of step 2: Glycine + Tetrahydrofolate => Ammonia + 5,10-Methylenetetrahydrofolate. Glycine + Tetrahydrofolate + NAD+ <=> 5,10-Methylenetetrahydrofolate + Ammonia + CO2 + NADH + H+ (R01221, EC 1.4.1.27). Catalysed by glycine cleavage system P protein (glycine dehydrogenase) subunit 1: gcvPA; glycine cleavage system P protein (glycine dehydrogenase) subunit 2: gcvPB; dihydrolipoyl dehydrogenase: lpdA; glycine cleavage system T protein (aminomethyltransferase): gcvT; glycine cleavage system H protein: gcvH (QU661_08010).

## Reaction sequence 2 (genes listed for only part of it)
1) Pyruvate + Thiamin diphosphate => 2-(alpha-Hydroxyethyl)thiamine diphosphate. Reaction R00014.
2) 2-(alpha-Hydroxyethyl)thiamine diphosphate + Enzyme N6-(lipoyl)lysine => [Dihydrolipoyllysine-residue acetyltransferase] S-acetyldihydrolipoyllysine + Thiamin diphosphate. Reaction R03270.
3) [Dihydrolipoyllysine-residue acetyltransferase] S-acetyldihydrolipoyllysine => Acetyl-CoA + Enzyme N6-(dihydrolipoyl)lysine. Reaction R02569.
Alternative to steps 1-3: Pyruvate => Acetyl-CoA. Pyruvate + CoA + NAD+ <=> Acetyl-CoA + CO2 + NADH + H+ (R00209, EC 1.2.1.104). Catalysed by dihydrolipoyl dehydrogenase: lpdA. Alternatively: 2 Reduced ferredoxin + Acetyl-CoA + CO2 + 2 H+ <=> 2 Oxidized ferredoxin + Pyruvate + CoA (R01196, EC 1.2.7.1, 1.2.7.11). Catalysed by 2-oxoglutarate/2-oxoacid ferredoxin oxidoreductase subunit alpha: vorB (QU661_02265); 2-oxoglutarate/2-oxoacid ferredoxin oxidoreductase subunit beta: QU661_02270; pyruvate-ferredoxin/flavodoxin oxidoreductase: nifJ (QU661_04110). Alternatively: Pyruvate + CoA + Oxidized flavodoxin <=> Acetyl-CoA + CO2 + Reduced flavodoxin (R10866, EC 1.2.8.1). Catalysed by pyruvate-ferredoxin/flavodoxin oxidoreductase: nifJ.
4) Enzyme N6-(dihydrolipoyl)lysine => Enzyme N6-(lipoyl)lysine. Enzyme N6-(dihydrolipoyl)lysine + NAD+ <=> Enzyme N6-(lipoyl)lysine + NADH + H+ (R07618, EC 1.8.1.4). Catalysed by dihydrolipoyl dehydrogenase: lpdA.

## Reaction sequence 3
1) L-Serine => O-Acetyl-L-serine. L-Serine + Acetyl-CoA <=> O-Acetyl-L-serine + CoA (R00586, EC 2.3.1.30). Catalysed by serine O-acetyltransferase: QU661_02510.
2) O-Acetyl-L-serine + Hydrogen sulfide => L-Cysteine. O-Acetyl-L-serine + Hydrogen sulfide <=> L-Cysteine + Acetate (R00897, EC 2.5.1.47). Catalysed by cysteine synthase: cysK (QU661_01200).

## Reaction sequence 4 (genes listed for only part of it)
1) Oxaloacetate + Acetyl-CoA <=> Citrate. Citrate + CoA <=> Acetyl-CoA + H2O + Oxaloacetate (R00351, EC 2.3.3.3). Catalysed by citrate (Re)-synthase: QU661_00605.
2) Citrate => Isocitrate. Reaction R01325 then R01900 or R01324.
3) Isocitrate <=> 2-Oxoglutarate. Isocitrate + NAD+ <=> 2-Oxoglutarate + CO2 + NADH + H+ (R00709, EC 1.1.1.41). Catalysed by isocitrate dehydrogenase (NAD+): QU661_00615.

## Reaction sequence 5 (genes listed for only part of it)
1) Glycerone phosphate <=> D-Glyceraldehyde 3-phosphate. D-Glyceraldehyde 3-phosphate <=> Glycerone phosphate (R01015, EC 5.3.1.1). Catalysed by triosephosphate isomerase (TIM): tpiA (QU661_04670).
2) D-Glyceraldehyde 3-phosphate <=> 3-Phospho-D-glyceroyl phosphate. D-Glyceraldehyde 3-phosphate + Orthophosphate + NAD+ <=> 3-Phospho-D-glyceroyl phosphate + NADH + H+ (R01061, EC 1.2.1.12). Catalysed by glyceraldehyde 3-phosphate dehydrogenase (phosphorylating): gap (QU661_04680), gap (QU661_05670).
3) 3-Phospho-D-glyceroyl phosphate <=> 3-Phospho-D-glycerate. Reaction R01512.
4) 3-Phospho-D-glycerate <=> 2-Phospho-D-glycerate. 2-Phospho-D-glycerate <=> 3-Phospho-D-glycerate (R01518, EC 5.4.2.12). Catalysed by 2,3-bisphosphoglycerate-independent phosphoglycerate mutase: gpmI (QU661_01030).
5) 2-Phospho-D-glycerate <=> Phosphoenolpyruvate. 2-Phospho-D-glycerate <=> Phosphoenolpyruvate + H2O (R00658, EC 4.2.1.11). Catalysed by enolase 1/2/3: eno (QU661_04665).
6) Phosphoenolpyruvate => Pyruvate. Reaction R00200.

## Reaction sequence 6 (genes listed for only part of it)
1) 3-Phospho-D-glycerate => 3-Phosphonooxypyruvate. Reaction R01513.
2) 3-Phosphonooxypyruvate => O-Phospho-L-serine. O-Phospho-L-serine + 2-Oxoglutarate <=> 3-Phosphonooxypyruvate + L-Glutamate (R04173, EC 2.6.1.52). Catalysed by phosphoserine aminotransferase: serC (QU661_05610).
3) O-Phospho-L-serine => L-Serine. O-Phospho-L-serine + H2O <=> L-Serine + Orthophosphate (R00582, EC 3.1.3.3). Catalysed by phosphoserine / homoserine phosphotransferase: thrH (QU661_06485).

## Further reactions
Acetyl-CoA => Malonyl-CoA. ATP + Acetyl-CoA + HCO3- <=> ADP + Orthophosphate + Malonyl-CoA (R00742, EC 6.4.1.2). Catalysed by acetyl-CoA carboxylase, biotin carboxylase subunit: QU661_02290; acetyl-CoA carboxylase carboxyl transferase subunit alpha: accA (QU661_02300); acetyl-CoA carboxylase carboxyl transferase subunit beta: accD (QU661_02295); acetyl-CoA carboxylase biotin carboxyl carrier protein: QU661_02285.
D-Glyceraldehyde 3-phosphate + Glycerone phosphate <=> D-Fructose 1,6-bisphosphate. D-Fructose 1,6-bisphosphate <=> Glycerone phosphate + D-Glyceraldehyde 3-phosphate (R01068, EC 4.1.2.13). Catalysed by fructose-bisphosphate aldolase, class II: QU661_02185.
D-Erythrose 4-phosphate + Glycerone phosphate => Sedoheptulose 1,7-bisphosphate. Sedoheptulose 1,7-bisphosphate <=> Glycerone phosphate + D-Erythrose 4-phosphate (R01829, EC 4.1.2.13). Catalysed by fructose-bisphosphate aldolase, class II: QU661_02185.
D-Ribose 5-phosphate <=> D-Ribulose 5-phosphate (R01056, EC 5.3.1.6). Catalysed by ribose 5-phosphate isomerase B: rpiB (QU661_08095).
D-Xylulose 5-phosphate <=> D-Ribulose 5-phosphate. D-Ribulose 5-phosphate <=> D-Xylulose 5-phosphate (R01529, EC 5.1.3.1). Catalysed by ribulose-phosphate 3-epimerase: rpe (QU661_04455).
Pyruvate => Phosphoenolpyruvate. ATP + Pyruvate + Orthophosphate <=> AMP + Phosphoenolpyruvate + Diphosphate (R00206, EC 2.7.9.1). Catalysed by pyruvate, orthophosphate dikinase: ppdK (QU661_05130).
Succinyl-CoA <=> 2-Oxoglutarate. 2 Reduced ferredoxin + Succinyl-CoA + CO2 + 2 H+ <=> 2 Oxidized ferredoxin + 2-Oxoglutarate + CoA (R01197, EC 1.2.7.11, 1.2.7.3). Catalysed by 2-oxoglutarate/2-oxoacid ferredoxin oxidoreductase subunit alpha: vorB; 2-oxoglutarate/2-oxoacid ferredoxin oxidoreductase subunit beta: QU661_02270.
Glycine => L-Serine. 5,10-Methylenetetrahydrofolate + Glycine + H2O <=> Tetrahydrofolate + L-Serine (R00945, EC 2.1.2.1). Catalysed by glycine hydroxymethyltransferase: glyA (QU661_05495).
Formate + Tetrahydrofolate => 10-Formyltetrahydrofolate. Tetrahydrofolate + Formate + ATP <=> ADP + Orthophosphate + 10-Formyltetrahydrofolate (R00943, EC 6.3.4.3). Catalysed by formate--tetrahydrofolate ligase: QU661_02585.
2-Oxoglutarate => Succinyl-CoA. 2-Oxoglutarate + CoA + NAD+ <=> Succinyl-CoA + CO2 + NADH + H+ (R08549, EC 1.2.1.105). Catalysed by dihydrolipoyl dehydrogenase: lpdA.
Ammonia => Carbamoyl phosphate. ATP + Ammonia + HCO3- <=> ADP + Carbamoyl phosphate + H2O (R00150, EC 2.7.2.2). Catalysed by carbamate kinase: arcC (QU661_05240).

This pathway is Carbon metabolism - Mogibacterium neglectum.
KEGG pathway mnl01200
Class: Pathway map

Carbon metabolism is the most basic aspect of life. This map presents an overall view of central carbon metabolism, where the number of carbons is shown for each compound denoted by a circle, excluding a cofactor (CoA, CoM, THF, or THMPT) that is replaced by an asterisk. The map contains carbon utilization pathways of glycolysis (map00010), pentose phosphate pathway (map00030), and citrate cycle (map00020), and six known carbon fixation pathways (map00710 and map00720) as well as some pathways of methane metabolism (map00680). The six carbon fixation pathways are: (1) reductive pentose phosphate cycle (Calvin cycle) in plants and cyanobacteria that perform oxygenic photosynthesis, (2) reductive citrate cycle in photosynthetic green sulfur bacteria and some chemolithoautotrophs, (3) 3-hydroxypropionate bi-cycle in photosynthetic green nonsulfur bacteria, two variants of 4-hydroxybutyrate pathways in Crenarchaeota called (4) hydroxypropionate-hydroxybutyrate cycle and (5) dicarboxylate-hydroxybutyrate cycle, and (6) reductive acetyl-CoA pathway in methanogenic bacteria.

## Modules complete in this genome
Cysteine biosynthesis, serine => cysteine (M00021)
Citrate cycle, first carbon oxidation, oxaloacetate => 2-oxoglutarate (M00010)
Glycine cleavage system (M00621)
Pyruvate oxidation, pyruvate => acetyl-CoA (M00307)
